One subsystem of Gut microbiome atlas model msp_0062, a genome-scale metabolic model of Odoribacter splanchnicus (metagenomic species pangenome msp_0062): 3 reactions.
The model file names no subsystems; reactions are grouped by the subsystem or pathway that their identifiers have in BiGG, VMH, KEGG or MetaCyc, so a group may be only a fragment of its pathway.

1. rxn07679, EC 4.2.1.17, 4.2.1.74
   H2O + trans-2-Enoyl-OPC8-CoA => 3-Hydroxy-OPC8-CoA  (cytosol)

2. rxn07683, EC 4.2.1.17, 4.2.1.74
   H2O + trans-2-Enoyl-OPC6-CoA => 3-Hydroxy-OPC6-CoA  (cytosol)

3. rxn07687, EC 4.2.1.17, 4.2.1.74
   H2O + trans-2-Enoyl-OPC4-CoA => 3-Hydroxy-OPC4-CoA  (cytosol)

Subsystem: alpha-Linolenic acid metabolism